filtered-Reactions.tbl (DriesClose/Validation-PaRMMoSaHN): aliphatic glucosinolate biosynthesis, side chain elongation cycle
Organism: an organism or community that the file does not name
3 reactions and 1 gene.

1. (2R,3S)-3-methylmalate:NAD+ oxidoreductase, EC 1.1.1.85
   NAD + D-erythro-3-Methylmalate → CO2 + NADH + 2-Oxobutyrate  (cytosol)
   Genes: KDHFCO_06725

2. 3-Isopropylmalate:NAD+ oxidoreductase, EC 1.1.1.85
   NAD + 3-Isopropylmalate ⇌ H+ + NADH + 2-isopropyl-3-oxosuccinate  (cytosol)
   Genes: KDHFCO_06725

3. 3-isopropylmalate dehydrogenase, EC 1.1.1.85
   NAD + 3-Isopropylmalate → CO2 + NADH + 4MOP  (cytosol)
   Genes: KDHFCO_06725